One subsystem of AGORA2 Staphylococcus aureus M0108, a genome-scale metabolic model of Staphylococcus aureus M0108, version 2.01: 11 reactions and 11 genes.

- D-Erythrose 4-phosphate + H2O + Phosphoenolpyruvate → 2-Dehydro-3-deoxy-D-arabino-heptonate 7-phosphate + phosphate in the cytosol. 3-deoxy-D-arabino-heptulosonate 7-phosphate synthetase (EC 4.1.2.15), encoded by UG3_RS12375 and unknown genes.
- 2-Dehydro-3-deoxy-D-arabino-heptonate 7-phosphate → 3-Dehydroquinate + phosphate in the cytosol. 3-dehydroquinate synthase (EC 4.2.3.4), encoded by UG3_RS11065.
- 3-Dehydroquinate → 3-Dehydroshikimate + H2O in the cytosol. 3-dehydroquinate dehydratase, irreversible (EC 4.2.1.10), encoded by UG3_RS07670.
- 3-Dehydroshikimate + H+ + NADPH ⇌ NADP+ + Shikimate in the cytosol. shikimate dehydrogenase (EC 1.1.1.25), encoded by UG3_RS11695.
- ATP + Shikimate → ADP + H+ + Shikimate 5-phosphate in the cytosol. shikimate kinase (EC 2.7.1.71), encoded by 1158510.3.1487_1.peg.
- Phosphoenolpyruvate + Shikimate 5-phosphate ⇌ 5-O-(1-Carboxyvinyl)-3-phosphoshikimate + phosphate in the cytosol. 3-phosphoshikimate 1-carboxyvinyltransferase (EC 2.5.1.19), encoded by 1158510.3.1409.peg.
- 5-O-(1-Carboxyvinyl)-3-phosphoshikimate → chorismate + phosphate in the cytosol. chorismate synthase (EC 4.2.3.5), encoded by 1158510.3.1411.peg.
- chorismate → Prephenate in the cytosol. chorismate mutase (EC 5.4.99.5), encoded by 1158510.3.1684_10.peg.
- L-Arogenate + Oxaloacetate ⇌ L-aspartate + Prephenate in the cytosol. L-arogenate:2-oxoglutarate aminotransferase (EC 2.6.1.57), encoded by 1158510.3.1887_21.peg or 1158510.3.636_17.peg.
- H+ + Prephenate → CO2 + H2O + keto-phenylpyruvate in the cytosol. prephenate dehydratase (EC 4.2.1.51), encoded by 1158510.3.1866_13.peg.
- 2-Oxoglutarate + L-phenylalanine ⇌ L-glutamate + keto-phenylpyruvate in the cytosol. Phenylalanine Transaminase (EC 2.6.1.1, 2.6.1.42, 2.6.1.5, 2.6.1.57, 2.6.1.58, 2.6.1.9), encoded by 1158510.3.1887_21.peg or 1158510.3.636_17.peg.

Subsystem: Phenylalanine metabolism